ecModel (SysBioChalmers/EnzymeConstrained_humanModels): Vitamin A metabolism
Organism: Homo sapiens
8 reactions and 4 genes.

1. RE1905 (RE1905C), EC 2.5.1.18
   11-cis-retinal + H+ + NADPH + O2 → 4-OH-9-cis-retinal + H2O + NADP+  (cytosol)

2. Retinol Dehydrogenase (9-Cis, NADPH) (arm) (arm_RDH2a)
   9-cis-retinol + NADP+ → pmet_RDH2a  (cytosol)
   Genes: RDH11 or RDH13 or RDH14

3. Retinol Dehydrogenase (9-Cis, NADPH) (No1) (RDH2aNo1)
   0.15432 prot_Q8TC12 [extracellular] + pmet_RDH2a [cytosol] → 9-cis-retinal [cytosol] + H+ [cytosol] + NADPH [cytosol]
   Genes: RDH11

4. RE1906 (RE1906C), EC 2.5.1.18
   9-cis-retinal + H+ + NADPH + O2 → 4-OH-retinal + H2O + NADP+  (cytosol)

5. Retinol Dehydrogenase (9-Cis, NADPH) (No2) (RDH2aNo2)
   1.1067e-06 prot_Q8NBN7 [extracellular] + pmet_RDH2a [cytosol] → 9-cis-retinal [cytosol] + H+ [cytosol] + NADPH [cytosol]
   Genes: RDH13

6. Retinol Dehydrogenase (9-Cis, NADPH) (No3) (RDH2aNo3)
   1.1067e-06 prot_Q9HBH5 [extracellular] + pmet_RDH2a [cytosol] → 9-cis-retinal [cytosol] + H+ [cytosol] + NADPH [cytosol]
   Genes: RDH14

7. Retinol Acyltransferase (RETFA), EC 2.3.1.76
   retinol + R Total 2 Coenzyme A → CoA + Fatty Acid Retinol  (cytosol)

8. Retinyl Ester Hydrolase (No1) (RETHNo1)
   H2O [cytosol] + Fatty Acid Retinol [cytosol] + 3.1095e-08 prot_P41247 [extracellular] → H+ [cytosol] + retinol [cytosol] + R Total 2 Position [cytosol]
   Genes: PNPLA4

Genes: RDH11, RDH13, RDH14, PNPLA4